Methane metabolism in an organism or community that the file does not name
Subsystem of unknown_taxon_SEED_model (freiburgermsu/CommScores), a genome-scale metabolic model of an organism or community that the file does not name. It holds 6 reactions and 20 genes.
The model file names no subsystems; reactions are grouped by the subsystem or pathway that their identifiers have in BiGG, VMH, KEGG or MetaCyc, so a group may be only a fragment of its pathway.

- ATP + D-fructose-6-phosphate -> ADP + H+ + D-fructose-1,6-bisphosphate in the cytosol. ATP:D-fructose-6-phosphate 1-phosphotransferase (EC 2.7.1.11), encoded by (Ecoli_S20_assembly.RAST.CDS.198 or Ecoli_S20_assembly.RAST.CDS.198_mRNA) or (Ecoli_S20_assembly.RAST.CDS.2873 or Ecoli_S20_assembly.RAST.CDS.2873_mRNA).
- H2O + D-fructose-1,6-bisphosphate -> Phosphate + D-fructose-6-phosphate in the cytosol. D-Fructose-1,6-bisphosphate 1-phosphohydrolase (EC 3.1.3.11), encoded by (Ecoli_S20_assembly.RAST.CDS.2622 or Ecoli_S20_assembly.RAST.CDS.2622_mRNA or Ecoli_S20_assembly.RAST.CDS.2864 or Ecoli_S20_assembly.RAST.CDS.2864_mRNA) or (Ecoli_S20_assembly.RAST.CDS.990 or Ecoli_S20_assembly.RAST.CDS.990_mRNA).
- D-fructose-1,6-bisphosphate <-> Glycerone-phosphate + Glyceraldehyde3-phosphate in the cytosol. D fructose 1 6 bisphosphate D glyceraldehyde 3 phosphate lyase glycerone phosphate forming (EC 4.1.2.13), encoded by (Ecoli_S20_assembly.RAST.CDS.2627 or Ecoli_S20_assembly.RAST.CDS.2627_mRNA) or (Ecoli_S20_assembly.RAST.CDS.2951 or Ecoli_S20_assembly.RAST.CDS.2951_mRNA).
- NAD + S-(Hydroxymethyl)glutathione <-> NADH + H+ + S-Formylglutathione in the cytosol. S-(hydroxymethyl)glutathione dehydrogenase (EC 1.-.-.-, 1.1.1.284), encoded by Ecoli_S20_assembly.RAST.CDS.3650 or Ecoli_S20_assembly.RAST.CDS.3650_mRNA.
- H2O + S-Formylglutathione <-> GSH + Formate + H+ in the cytosol. S-Formylglutathione hydrolase (EC 3.1.2.12), encoded by Ecoli_S20_assembly.RAST.CDS.3013 or Ecoli_S20_assembly.RAST.CDS.3013_mRNA or Ecoli_S20_assembly.RAST.CDS.3651 or Ecoli_S20_assembly.RAST.CDS.3651_mRNA.
- GSH + Formaldehyde <-> S-(Hydroxymethyl)glutathione in the cytosol. S-(hydroxymethyl)glutathione synthase (EC 4.4.1.22), encoded by unknown gene.